One subsystem of 76123.5 (emmamglass/Bacterial_Pathogens_GENRE_Database), a genome-scale metabolic model of Hoylesella enoeca: 3 reactions and 1 gene.
The model file names no subsystems; reactions are grouped by the subsystem or pathway that their identifiers have in BiGG, VMH, KEGG or MetaCyc, so a group may be only a fragment of its pathway.

1. rxn04365
   Megalomicin A => Megalomicin C1  (cytosol)
   Genes: ag:AAG13909

2. rxn04366
   Megalomicin A <=> Megalomicin C2  (cytosol)
   Genes: ag:AAG13909

3. rxn04364
   Megalomicin A => Megalomicin B  (cytosol)
   Genes: ag:AAG13909

Subsystem: Biosynthesis of 12-, 14- and 16-membered macrolides